One subsystem of bin26.fa_assembly.RAST.mdl (vicru93/Community-scale-metabolic-modelling-in-AD), a genome-scale metabolic model of an organism or community that the file does not name: 10 reactions and 8 genes.
The model file names no subsystems; reactions are grouped by the subsystem or pathway that their identifiers have in BiGG, VMH, KEGG or MetaCyc, so a group may be only a fragment of its pathway.

1. 2-amino-4-hydroxy-6-(D-erythro-1,2,3-trihydroxypropyl)-7,8-dihydropteridine glycolaldehyde-lyase, EC 4.1.2.25
   Dihydroneopterin ⇌ Glycolaldehyde + 6-hydroxymethyl dihydropterin  (cytosol)
   Genes: bin26.fa_assembly.RAST.CDS.2893_mRNA and bin26.fa_assembly.RAST.CDS.2893

2. ATP:2-amino-4-hydroxy-6-hydroxymethyl-7,8-dihydropteridine 6'-pyrophosphotransferase, EC 2.7.6.3
   ATP + 6-hydroxymethyl dihydropterin → AMP + H+ + 2-Amino-4-hydroxy-6-hydroxymethyl-7-8-dihydropteridinediphosphate  (cytosol)
   Genes: bin26.fa_assembly.RAST.CDS.2894 and bin26.fa_assembly.RAST.CDS.2894_mRNA

3. 2-amino-4-hydroxy-6-hydroxymethyl-7,8-dihydropteridine-diphosphate:4-aminobenzoate 2-amino-4-hydroxydihydropteridine-6-methenyltransferase, EC 2.5.1.15
   ABEE + 2-Amino-4-hydroxy-6-hydroxymethyl-7-8-dihydropteridinediphosphate → PPi + H+ + Dihydropteroate  (cytosol)
   Genes: (bin26.fa_assembly.RAST.CDS.2892 and bin26.fa_assembly.RAST.CDS.2892_mRNA) or (bin26.fa_assembly.RAST.CDS.2894 and bin26.fa_assembly.RAST.CDS.2894_mRNA)

4. 2-amino-4-hydroxy-6-hydroxymethyl-7,8-dihydropteridine:4-aminobenzoate 2-amino-4-hydroxydihydropteridine-6-methenyltransferase, EC 2.5.1.15
   ABEE + 6-hydroxymethyl dihydropterin ⇌ H2O + Dihydropteroate  (cytosol)
   Genes: (bin26.fa_assembly.RAST.CDS.2892 and bin26.fa_assembly.RAST.CDS.2892_mRNA) or (bin26.fa_assembly.RAST.CDS.2894 and bin26.fa_assembly.RAST.CDS.2894_mRNA)

5. 7,8-dihydropteroate:L-glutamate ligase (ADP-forming), EC 6.3.2.17, 6.3.2.12
   ATP + L-Glutamate + Dihydropteroate → ADP + Phosphate + H+ + Dihydrofolate  (cytosol)
   Genes: bin26.fa_assembly.RAST.CDS.1368

6. GTP 8,9-hydrolase, EC 3.5.4.16
   H2O + GTP → Formamidopyrimidine nucleoside triphosphate  (cytosol)
   Genes: bin26.fa_assembly.RAST.CDS.2891

7. formamidopyrimidine nucleoside triphosphate amidohydrolase, EC 3.5.4.16
   H2O + Formamidopyrimidine nucleoside triphosphate ⇌ Formate + H+ + 2,5-Diaminopyrimidine nucleoside triphosphate  (cytosol)
   Genes: bin26.fa_assembly.RAST.CDS.2891

8. 2,5-Diaminopyrimidine nucleoside triphosphate mutase, EC 3.5.4.16
   2,5-Diaminopyrimidine nucleoside triphosphate ⇌ 2,5-Diamino-6-(5'-triphosphoryl-3',4'-trihydroxy-2'-oxopentyl)- amino-4-oxopyrimidine  (cytosol)
   Genes: bin26.fa_assembly.RAST.CDS.2891

9. 2-Amino-4-hydroxy-6-(erythro-1,2,3-trihydroxypropyl) dihydropteridine triphosphate hydrolase, EC 3.5.4.16
   2,5-Diamino-6-(5'-triphosphoryl-3',4'-trihydroxy-2'-oxopentyl)- amino-4-oxopyrimidine → H2O + 7,8-Dihydroneopterin 3'-triphosphate  (cytosol)
   Genes: bin26.fa_assembly.RAST.CDS.2891

10. Tetrahydrofolate:L-glutamate gamma-ligase (ADP-forming), EC 6.3.2.17
   ATP + L-Glutamate + Tetrahydrofolate → ADP + Phosphate + H+ + THF-L-glutamate  (cytosol)
   Genes: bin26.fa_assembly.RAST.CDS.1368

Subsystem: Folate biosynthesis